One subsystem of 1311.983 (emmamglass/PATHGENN), a genome-scale metabolic model of Streptococcus agalactiae: 15 reactions and 19 genes.
The model file names no subsystems; reactions are grouped by the subsystem or pathway that their identifiers have in BiGG, VMH, KEGG or MetaCyc, so a group may be only a fragment of its pathway.
The model names genes by KEGG entries, such as san:gbs1161. These are probably homologs, not this organism's own genes.

1. Rxnbwi-19.X, EC 2.7.1.23
   ATP + NAD <=> NADP + ADP + H+  (cytosol)
   Genes: san:gbs1161

2. NAD diphosphatase, EC 3.6.1.22, 3.6.1.9
   H2O + NAD => AMP + 2 H+ + Nicotinamide ribonucleotide  (cytosol)
   Genes: apel:CA267_016805 or bhl:Bache_1996

3. Nicotinamide ribonucleotide phosphohydrolase, EC 3.1.3.5
   Nicotinamide ribonucleotide + H2O <=> N-Ribosylnicotinamide + Phosphate  (cytosol)
   Genes: bih:BIP78_1623 or llm:llmg_0192 or sagm:BSA_14120 or paee:R70331_06225

4. N-Ribosylnicotinamide:orthophosphate ribosyltransferase, EC 2.4.2.1
   Phosphate + N-Ribosylnicotinamide <=> Nicotinamide + H+ + Ribose 1-phosphate  (cytosol)
   Genes: sagm:BSA_12590 or sag:SAG1178

5. Nicotinamidase, EC 3.5.1.19, 3.5.1.4
   H2O + Nicotinamide <=> NH3 + Niacin  (cytosol)
   Genes: tep:TepRe1_1603

6. Nicotinate D-ribonucleoside:orthophosphate ribosyltransferase, EC 2.4.2.1
   Nicotinate D-ribonucleoside + Phosphate <=> H+ + Niacin + Ribose 1-phosphate  (cytosol)
   Genes: sagm:BSA_12590 or sag:SAG1178

7. Nicotinate Phosphoribosyltransferase, EC 2.4.2.11
   PPi + Nicotinate ribonucleotide <=> PRPP + Niacin  (cytosol)
   Genes: sag:SAG0295 or aaxa:NCTC10138_01451

8. N-ribosylnicotinamide ribohydrolase, EC 3.2.2.-, 3.2.2.1
   H2O + N-Ribosylnicotinamide => H+ + Nicotinamide + beta-D-Ribofuranose  (cytosol)
   Genes: sag:SAG0528

9. ATP:N-ribosylnicotinamide 5'-phosphotransferase, EC 2.7.1.22
   ATP + N-Ribosylnicotinamide <=> ADP + H+ + Nicotinamide ribonucleotide  (cytosol)
   Genes: smf:Smon_0517

10. Atp:Nicotinamide-Nucleotide Adenylyltransferase, Nucleus, EC 2.7.7.1, 2.7.7.18
   ATP + Nicotinamide ribonucleotide <=> NAD + PPi  (cytosol)
   Genes: cpro:CPRO_05830 or sag:SAG1662 or smf:Smon_0517 or mul:MUL_3692

11. Nicotinamide-D-ribonucleotide amidohydrolase, EC 3.5.1.42
   H2O + Nicotinamide ribonucleotide <=> NH3 + Nicotinate ribonucleotide  (cytosol)
   Genes: sak:SAK_2033

12. Nicotinate D-ribonucleotide phosphohydrolase, EC 3.1.3.5
   Nicotinate ribonucleotide + H2O => Nicotinate D-ribonucleoside + Phosphate  (cytosol)
   Genes: bih:BIP78_1623 or llm:llmg_0192 or sagm:BSA_14120 or paee:R70331_06225

13. Atp:Nicotinamide-Nucleotide Adenylyltransferase, Nucleus, EC 2.7.7.1, 2.7.7.18
   ATP + Nicotinate ribonucleotide => Deamido-NAD + PPi  (cytosol)
   Genes: cpro:CPRO_05830 or sag:SAG1662 or smf:Smon_0517 or mul:MUL_3692

14. Deamino-NAD+ nucleotidohydrolase, EC 3.6.1.22, 3.6.1.9
   H2O + Deamido-NAD <=> AMP + 2 H+ + Nicotinate ribonucleotide  (cytosol)
   Genes: apel:CA267_016805 or bhl:Bache_1996

15. Nad(+) Synthetase, EC 6.3.1.5, 6.3.5.1
   ATP + NH3 + Deamido-NAD => NAD + PPi + AMP + 2 H+  (cytosol)
   Genes: sag:SAG0296

Subsystem: Nicotinate and nicotinamide metabolism